Propanoate metabolism in [Bacillus] selenitireducens MLS10
Subsystem of KBase model GCF_000093085.1, a genome-scale metabolic model of [Bacillus] selenitireducens MLS10. It holds 7 reactions and 5 genes.
The model file names no subsystems; reactions are grouped by the subsystem or pathway that their identifiers have in BiGG, VMH, KEGG or MetaCyc, so a group may be only a fragment of its pathway.

1. propanoyl-CoA:formate C-propanoyltransferase (rxn04794_c0), EC 2.3.1.-, 2.3.1.54
   CoA + 2-Oxobutyrate ⇌ Formate + Propionyl-CoA  (cytosol)
   Genes: BSEL_RS10170

2. propanoyl-CoA:phosphate propanoyltransferase (rxn00670_c0), EC 2.3.1.-, 2.3.1.222, 2.3.1.8
   Phosphate + Propionyl-CoA ⇌ CoA + Propionyl phosphate  (cytosol)
   Genes: BSEL_RS16285

3. ATP:propanoate phosphotransferase (rxn00985_c0), EC 2.7.2.1, 2.7.2.15
   ATP + Propionate ⇌ ADP + Propionyl phosphate  (cytosol)
   Genes: BSEL_RS06915

4. Propanoate:CoA ligase (ADP-forming) (rxn00669_c0), EC 6.2.1.13
   ATP + CoA + Propionate ⇌ ADP + Phosphate + Propionyl-CoA  (cytosol)
   Genes: BSEL_RS10480

5. glycerone-phosphate phosphate-lyase (methylglyoxal-forming) (rxn00748_c0), EC 4.2.3.3
   Glycerone-phosphate → Phosphate + 2-Oxopropanal  (cytosol)
   Genes: BSEL_RS10745

6. ATP:propanoate adenylyltransferase (rxn00986_c0), EC 6.2.1.1, 6.2.1.17
   PPi + Propionyladenylate → ATP + Propionate  (cytosol)
   Genes: BSEL_RS10480

7. Propionyladenylate:CoA propionyltransferase (rxn00675_c0), EC 6.2.1.1, 6.2.1.17
   CoA + Propionyladenylate → AMP + H+ + Propionyl-CoA  (cytosol)
   Genes: BSEL_RS10480

Genes: BSEL_RS10170, BSEL_RS10745, BSEL_RS16285, BSEL_RS10480, BSEL_RS06915